acaldus (SophiaSantos/DesignOptimizationMicrobialCommunities): Vitamin B6 metabolism
Organism: an organism or community that the file does not name
9 reactions.
The model file names no subsystems; reactions are grouped by the subsystem or pathway that their identifiers have in BiGG, VMH, KEGG or MetaCyc, so a group may be only a fragment of its pathway.

- D-Erythrose 4-phosphate + NAD+ + H2O → NADH + 4-Phospho-D-erythronate + H+ in the cytoplasmic. D-Erythrose 4-phosphate + NAD+ + H2O => 4-Phospho-D-erythronate + NADH + H+, no gene assigned.
- NAD+ + 4-Phospho-D-erythronate → NADH + 2-Oxo-3-hydroxy-4-phosphobutanoate + H+ in the cytoplasmic. 4-Phospho-D-erythronate + NAD+ => 2-Oxo-3-hydroxy-4-phosphobutanoate + NADH + H+, no gene assigned.
- O-Phospho-4-hydroxy-L-threonine + 2-Oxoglutarate ⇌ L-Glutamate + 2-Oxo-3-hydroxy-4-phosphobutanoate in the cytoplasmic. O-Phospho-4-hydroxy-L-threonine + 2-Oxoglutarate <=> 2-Oxo-3-hydroxy-4-phosphobutanoate + L-Glutamate, no gene assigned.
- Pyridoxamine phosphate + Pyruvate ⇌ D-Alanine + Pyridoxal phosphate in the cytoplasmic. Pyridoxamine phosphate + Pyruvate <=> Pyridoxal phosphate + D-Alanine, no gene assigned.
- Pyridoxamine phosphate + Oxygen + H2O → Ammonia + Hydrogen peroxide + Pyridoxal phosphate in the cytoplasmic. Pyridoxamine phosphate + H2O + Oxygen => Pyridoxal phosphate + Ammonia + Hydrogen peroxide, no gene assigned.
- NAD+ + O-Phospho-4-hydroxy-L-threonine → 2-Amino-3-oxo-4-phosphonooxybutyrate + NADH + H+ in the cytoplasmic. O-Phospho-4-hydroxy-L-threonine + NAD+ => 2-Amino-3-oxo-4-phosphonooxybutyrate + NADH + H+, no gene assigned.
- 2-Amino-3-oxo-4-phosphonooxybutyrate → CO2 + 3-Amino-2-oxopropyl phosphate in the cytoplasmic. 2-Amino-3-oxo-4-phosphonooxybutyrate => 3-Amino-2-oxopropyl phosphate + CO2, no gene assigned.
- 1-Deoxy-D-xylulose 5-phosphate + 3-Amino-2-oxopropyl phosphate → Pyridoxine phosphate + Orthophosphate + 2 H2O in the cytoplasmic. 3-Amino-2-oxopropyl phosphate + 1-Deoxy-D-xylulose 5-phosphate => Pyridoxine phosphate + Orthophosphate + 2 H2O, no gene assigned.
- Oxygen + Pyridoxine phosphate → Hydrogen peroxide + Pyridoxal phosphate in the cytoplasmic. Pyridoxine phosphate + Oxygen => Hydrogen peroxide + Pyridoxal phosphate, no gene assigned.